Amino acids and related molecules in an organism or community that the file does not name
Subsystem of JX_bin_16_pep (JianfengLiu1/Biohydrogen_GEMs_iMeta), a genome-scale metabolic model of an organism or community that the file does not name. It holds 8 reactions and 2 genes.
The model file names no subsystems; reactions are grouped by the subsystem or pathway that their identifiers have in BiGG, VMH, KEGG or MetaCyc, so a group may be only a fragment of its pathway.

reaction | equation | compartment | EC | gene rule | PMID
UNK5: 2 keto 4 methylthiobutyrate transamination | 2-keto-4-methylthiobutyrate + L-Aspartate => L-Methionine + Oxaloacetate | cytosol | - | JX_bin_16_GM000554 | -
IG3PS_1: Imidazole glycerol 3 phosphate synthase | 5-[(5-phospho-1-deoxyribulos-1-ylamino)methylideneamino]-1-(5-phosphoribosyl)imidazole-4-carboxamide + L-Glutamine => 5-Amino-1-(5-Phospho-D-ribosyl)imidazole-4-carboxamide + D-erythro-1-(Imidazol-4-yl)glycerol 3-phosphate + L-Glutamate + 2 H+ | cytosol | 2.4.2.-, 4.1.3.-, 4.3.2. | - | -
ORNTAC_1: Ornithine transacetylase | N2-Acetyl-L-ornithine + L-Glutamate <=> N-Acetyl-L-glutamate + L Ornithine | cytosol | 2.3.1.35 | - | -
OCBT_1: Ornithine carbamoyltransferase | Carbamoyl phosphate + L Ornithine <=> L-Citrulline + H+ + Phosphate | cytosol | 2.1.3.3 | JX_bin_16_GM000637 | -
APTA1i: Acetyl L L diaminopimelate aminotransferase | N Acetyl L 2 amino 6 oxopimelate + L-Glutamate => N6 Acetyl LL 2 6 diaminopimelate + 2-Oxoglutarate | cytosol | - | - | -
ADPDA: N6 acetyl LL 2 6 diaminoheptanedioate amidohydrolase | N6 Acetyl LL 2 6 diaminopimelate + H2O => LL-2,6-Diaminoheptanedioate + Acetate | cytosol | - | - | -
HSTPTr: Histidinol phosphate transaminase | L-Glutamate + 3-(Imidazol-4-yl)-2-oxopropyl phosphate <=> L-Histidinol phosphate + 2-Oxoglutarate + H+ | cytosol | 2.6.1.9 | - | -
APATi: Tetrahydrodipicolinate acetyltransferase | Acetyl-CoA + H2O + 2,3,4,5-Tetrahydrodipicolinate <=> N Acetyl L 2 amino 6 oxopimelate + CoA | cytosol | 2.3.1.-, 2.3.1.89 | - | -